One subsystem of Path2Models BMID000000142518, a genome-scale metabolic model of Gordonibacter pamelaeae 7-10-1-b: 3 reactions and 3 genes.
The model assigns no subsystems; reactions are grouped by the KEGG pathway of their KEGG reaction, so a group may be only a fragment of its pathway. Arrows are two-way because the pipeline did not curate directions.

reaction | equation | compartment | EC | gene rule | PMID
alpha-D-Glucose 6-phosphate ketol-isomerase | beta-D-fructofuranose 6-phosphate(2-) ⇌ alpha-D-glucose 6-phosphate(2-) | intracellular | 5.3.1.9 | GPA_11670 | -
UTP:alpha-D-glucose-1-phosphate uridylyltransferase | H(+) + diphosphate(3-) + UDP-D-glucose(2-) ⇌ H(+) + UTP (3-) + alpha-D-glucose 1-phosphate(2-) | intracellular | 2.7.7.9 | GPA_08430 | -
UDP-glucose:NAD+ 6-oxidoreductase | H2O + UDP-D-glucose(2-) + 2 NAD(+) ⇌ 3 H(+) + 2 NADH(2-) + UDP-alpha-D-glucuronate(3-) | intracellular | 1.1.1.22 | GPA_17490 | -

Subsystem: Starch and sucrose metabolism